Glycine, serine, alanine, and threonine metabolism in Helicobacter pylori UM299
Subsystem of AGORA2 Helicobacter pylori UM299, a genome-scale metabolic model of Helicobacter pylori UM299, version 2.01. It holds 16 reactions and 18 genes.
Reactions are grouped by the subsystem they have in other AGORA2 strains.

- O-Acetyl-L-serine + Pyrazole <-> Acetate + beta-Pyrazol-1-ylalanine + proton in the cytoplasm. O3-acetyl-L-serine:pyrazole 1-(2-amino-2-carboxyethyl)transferase, encoded by WP_015645636.1.
- L-2-amino-3-oxobutanoic acid + proton -> ammonioacetone + Carbon dioxide in the cytoplasm. L-2-amino-3-oxobutanoate decarboxylation (spontaneous) (EC 1.1.1.381), encoded by K749_RS06970 or WP_015645050.1.
- L-aspartate + ATP -> 4-Phospho-L-aspartate + ADP in the cytoplasm. aspartate kinase, irreversible, encoded by 1321938.4.1556.peg.
- L-Aspartate 4-semialdehyde + Nicotinamide adenine dinucleotide phosphate + hydrogenphosphate <-> 4-Phospho-L-aspartate + proton + Nicotinamide adenine dinucleotide phosphate - reduced in the cytoplasm. aspartate-semialdehyde dehydrogenase (EC 1.2.1.11), encoded by 1321938.4.1595_2.peg.
- Choline + Nicotinamide adenine dinucleotide -> betaine aldehyde + proton + Nicotinamide adenine dinucleotide - reduced in the cytoplasm. choline dehydrogenase (EC 1.1.1.-, 1.1.1.1), encoded by K749_RS05260 or WP_015644790.1.
- L-homoserine + Nicotinamide adenine dinucleotide <-> L-Aspartate 4-semialdehyde + proton + Nicotinamide adenine dinucleotide - reduced in the cytoplasm. homoserine dehydrogenase (NADH) (EC 1.1.1.3), encoded by 1321938.4.605.peg.
- L-homoserine + Nicotinamide adenine dinucleotide phosphate <-> L-Aspartate 4-semialdehyde + proton + Nicotinamide adenine dinucleotide phosphate - reduced in the cytoplasm. homoserine dehydrogenase (NADPH) (EC 1.1.1.3), encoded by 1321938.4.605.peg.
- ATP + L-homoserine -> ADP + proton + O-phosphonato-L-homoserine(2-) in the cytoplasm. homoserine kinase (EC 2.7.1.39), encoded by 1321938.4.740_6.peg.
- Water + O-phosphonato-L-homoserine(2-) -> hydrogenphosphate + L-threonine in the cytoplasm. Threonine Synthase (EC 4.2.3.1), encoded by 1321938.4.1035.peg.
- Water + proton + O-Carbamoyl-L-serine <-> Carbon dioxide + 2 Ammonium + Pyruvate in the cytoplasm. O-carbamoyl-L-serine ammonia-lyase (decarboxylating; pyruvate-forming), encoded by WP_015645515.1.
- 3-Phospho-D-glycerate + Nicotinamide adenine dinucleotide <-> 3-phosphonatooxypyruvate(3-) + proton + Nicotinamide adenine dinucleotide - reduced in the cytoplasm. 3-Phospho-D-glycerateNAD+ 2-oxidoreductase (EC 1.1.1.95), encoded by 1321938.4.1033.peg or 1321938.4.90.peg.
- 3-phosphonatooxypyruvate(3-) + L-glutamate -> 2-Oxoglutarate + O-Phospho-L-serine in the cytoplasm. Phosphoserine Transaminase (EC 2.6.1.52), encoded by 1321938.4.507_2.peg.
- Water + O-Phospho-L-serine -> hydrogenphosphate + L-serine in the cytoplasm. Phosphoserine Phosphatase (L-Serine) (EC 3.1.3.3), encoded by 1321938.4.403_4.peg.
- Hydrogen sulfide + L-serine -> L-cysteine + Water in the cytoplasm. L-Serine hydro-lyase (adding homocysteine), encoded by K749_RS02255.
- L-serine + 5,6,7,8-Tetrahydrofolate <-> Glycine + Water + 5,10-Methylenetetrahydrofolate in the cytoplasm. Glycine Hydroxymethyltransferase, Reversible (EC 2.1.2.1), encoded by 1321938.4.965.peg.
- Glycine + proton + Lipoylprotein -> S-Aminomethyldihydrolipoylprotein + Carbon dioxide in the cytoplasm. glycine-cleavage complex (EC 1.4.4.2), encoded by WP_015644885.1.